heat_YPD_2 (sysyboom/iCNG99): Reactions with no subsystem (part 1 of 2)
Organism: an organism or community that the file does not name
427 reactions.

1. Ferrocytochrome c2:oxygen oxidoreductase (R00082_c)
   O2 + 4 H+ + 4 Ferrocytochrome c2 -> 2 H2O + 4 Ferricytochrome c2  (cytosol)

2. Tetradecanoyl-CoA:glycylpeptide N-tetradecanoyltransferase (R03992_c)
   Myristoyl-CoA + Glycylpeptide -> N-Tetradecanoylglycylpeptide + CoA  (cytosol)

3. Tetradecanoyl-CoA:glycylpeptide N-tetradecanoyltransferase (R03992_n)
   Myristoyl-CoA + Glycylpeptide -> N-Tetradecanoylglycylpeptide + CoA  (nucleus)

4. R02264 (R02264_c)
   Prostaglandin H2 + NADPH + H+ -> PGF2a + NADP  (cytosol)

5. R10762_c
   H2O + pendp -> Ophiobolene + H+ + PPi  (cytosol)

6. R10762_n
   H2O + pendp -> Ophiobolene + H+ + PPi  (nucleus)

7. R12356_c
   Propionyl-CoA + O2 -> Acrylyl-CoA + H2O2  (cytosol)

8. Dihydrolipoamide:NAD+ oxidoreductase (R01698_m)
   NAD + Dihydrolipoamide -> NADH + Lipoamide + 2 H+  (mitochondrion)

9. R13051_c
   H2O + Daidzin -> H+ + Daidzein + beta-D-Glucose  (cytosol)

10. R13052_c
   H2O + Genistin -> H+ + Genistein + beta-D-Glucose  (cytosol)

11. R13051_ex
   H2O + Daidzin -> H+ + Daidzein + beta-D-Glucose  (ex)

12. R13052_ex
   H2O + Genistin -> H+ + Genistein + beta-D-Glucose  (ex)

13. R13065_ex
   Isotrifoliin + H2O -> Quercetin + beta-D-Glucose  (ex)

14. R13081_ex
   Prunin + H2O -> Naringenin + beta-D-Glucose  (ex)

15. R13051_n
   H2O + Daidzin -> H+ + Daidzein + beta-D-Glucose  (nucleus)

16. R13052_n
   H2O + Genistin -> H+ + Genistein + beta-D-Glucose  (nucleus)

17. R13065_n
   Isotrifoliin + H2O -> Quercetin + beta-D-Glucose  (nucleus)

18. R13081_n
   Prunin + H2O -> Naringenin + beta-D-Glucose  (nucleus)

19. Cyanoglycoside glucohydrolase (R04949_c)
   H2O + Cyanoglycoside -> D-Glucose + Cyanohydrin  (cytosol)

20. Cyanoglycoside glucohydrolase (R04949_ex)
   H2O + Cyanoglycoside -> D-Glucose + Cyanohydrin  (ex)

21. Cyanoglycoside glucohydrolase (R04949_n)
   H2O + Cyanoglycoside -> D-Glucose + Cyanohydrin  (nucleus)

22. L-Histidinol:NAD+ oxidoreductase (R01158_c)
   2 NAD + L-Histidinol + H2O -> 2 NADH + L-Histidine + 3 H+  (cytosol)

23. R12933_c
   CO2 + 7-8-Diaminononanoate -> 2 H+ + C22458  (cytosol)

24. R12934_c
   ATP + C22458 -> Phosphate + H+ + Dethiobiotin + ADP  (cytosol)

25. Trihexosylceramide N-acetylhexosaminohydrolase (R04184_ex)
   H2O + Globoside -> N-Acetyl-D-chondrosamine + H+ + Trihexosylceramide  (ex)

26. R11316_ex
   H2O + (GlcNAc)4(LFuc)1(Man)3(Xyl)1(Asn)1 -> N-Acetyl-D-glucosamine + G10665  (ex)

27. R11317_ex
   H2O + G05477 -> N-Acetyl-D-glucosamine + G10920  (ex)

28. R12963_ex
   H2O + C22467 -> N-Acetyl-D-chondrosamine + Lactosylceramide sulfate + H+  (ex)

29. Acetyl-CoA:carnitine O-acetyltransferase (R02396_m)
   3-Hydroxy-4-trimethylammoniobutanoate + Acetyl-CoA -> O-Acetylcarnitine + CoA  (mitochondrion)

30. ATP:1D-myo-inositol-1,4,5-trisphosphate 3,6-phosphotransferase (R10065_c)
   Ins(1,4,5)P3 + 2 ATP -> 2 H+ + 2 ADP + Inositol 1,3,4,5,6-pentakisphosphate  (cytosol)

31. R10953_c
   ATP + Inositol 1,3,4,5-tetrakisphosphate -> H+ + ADP + Inositol 1,3,4,5,6-pentakisphosphate  (cytosol)

32. ATP:1D-myo-inositol-1,4,5-trisphosphate 3,6-phosphotransferase (R10065_n)
   Ins(1,4,5)P3 + 2 ATP -> 2 H+ + 2 ADP + Inositol 1,3,4,5,6-pentakisphosphate  (nucleus)

33. R10953_n
   ATP + Inositol 1,3,4,5-tetrakisphosphate -> H+ + ADP + Inositol 1,3,4,5,6-pentakisphosphate  (nucleus)

34. 7-Methylguanosine 5'-triphospho-5'-polynucleotide (R04368_c)
   H2O + 7-Methylguanosine 5'-triphospho-5'-polynucleotide -> Polynucleotide 5'-diphosphate + 7-Methylguanosine 5'-phosphate  (cytosol)

35. R10993_n
   L-Glutamate + ATP + (S)-2-Aminobutanoate -> Phosphate + 2 H+ + C21015 + ADP  (nucleus)

36. rxn03282 (R04805_c)
   NAD + 5beta-Cholestane-3alpha,7alpha,26-triol -> NADH + H+ + 3alpha,7alpha-Dihydroxy-5beta-cholestan-26-al  (cytosol)

37. 3alpha,7alpha-Dihydroxy-5beta-cholestan-26-al:NAD+ oxidoreductase (R04506_c)
   NAD + H2O + 3alpha,7alpha-Dihydroxy-5beta-cholestan-26-al -> NADH + 2 H+ + 3alpha,7alpha-Dihydroxy-5beta-cholestanate  (cytosol)

38. R10783_c
   NADH + H+ + 3-Hexenal -> NAD + 3-Hexenol  (cytosol)

39. R11896_n
   H2O + C21751 -> 2 H+ + PPi + 5-Fluorodeoxyuridine monophosphate  (nucleus)

40. R11915_c
   Higher fatty acid -> C21763 + CO2  (cytosol)

41. S-adenosyl-L-methionine:(E)-prop-1-ene-1,2,3-tricarboxylate (R05764_m)
   trans-Aconitate + S-Adenosyl-L-methionine -> S-Adenosyl-homocysteine + (E)-2-(Methoxycarbonylmethyl)butenedioate  (mitochondrion)

42. 2-Propyn-1-al:NAD+ oxidoreductase (R02940_c)
   NAD + H2O + 2-Propyn-1-al -> Propynoate + NADH + 2 H+  (cytosol)

43. 2-Propyn-1-al:NAD+ oxidoreductase (R02940_m)
   NAD + H2O + 2-Propyn-1-al -> Propynoate + NADH + 2 H+  (mitochondrion)

44. 3alpha,7alpha-Dihydroxy-5beta-cholestan-26-al:NAD+ oxidoreductase (R04506_m)
   NAD + H2O + 3alpha,7alpha-Dihydroxy-5beta-cholestan-26-al -> NADH + 2 H+ + 3alpha,7alpha-Dihydroxy-5beta-cholestanate  (mitochondrion)

45. R12252_c
   NADPH + H+ + 3-(3,4-Dihydroxyphenyl)pyruvate -> NADP + C22038  (cytosol)

46. R11891_c
   H+ + ATP + 5-Fluorouridine monophosphate -> ADP + C21748  (cytosol)

47. R11894_c
   ATP + C21748 -> ADP + C21749  (cytosol)

48. R11893_c
   trdrd + C21748 -> trdox + H2O + C21750  (cytosol)

49. R11895_c
   ATP + C21750 -> ADP + C21751  (cytosol)

50. R11896_c
   H2O + C21751 -> 2 H+ + PPi + 5-Fluorodeoxyuridine monophosphate  (cytosol)

51. R11892_c
   H+ + ATP + 5-Fluorodeoxyuridine monophosphate -> ADP + C21750  (cytosol)

52. R11329_m
   Fe2+ + Coproporphyrin Iii -> C21284  (mitochondrion)

53. biotin-carboxyl-carrier-protein:carbon-dioxide ligase (ADP-forming) (R04385_m)
   Holo-[carboxylase] + H2CO3 + ATP -> Phosphate + H+ + Carboxybiotin-carboxyl-carrier protein + ADP  (mitochondrion)

54. (3R)-3-hydroxyacyl-CoA hydro-lyase (R09698_p)
   (R)-3-Hydroxyacyl-CoA -> trans-2-Enoyl-CoA + H2O  (compartment p)

55. ATP:D-fructose 6-phosphotransferase (R00760_c)
   D-Fructose + ATP -> H+ + D-fructose-6-phosphate + ADP  (cytosol)

56. R11308_c
   H2O + Cellodextrin -> 2 CELB  (cytosol)

57. R11308_ex
   H2O + Cellodextrin -> 2 CELB  (ex)

58. R12390_m
   H2O + C22131 -> H+ + ADPribose + Acetate  (mitochondrion)

59. UDP-alpha-D-glucose:glycogenin alpha-D-glucosyltransferase (R03681_c)
   UDP-glucose + Glycogenin -> UDP + alpha-D-Glucosylglycogenin  (cytosol)

60. R11783_c
   D-glucose-6-phosphate + ADPglucose -> Trehalose 6-phosphate + ADP  (cytosol)

61. methylamine:oxygen oxidoreductase (deaminating) (copper-containing) (R06154_c)
   O2 + Methanamine + H2O -> H2O2 + Formaldehyde + NH3  (cytosol)

62. Hydrogen-sulfide:ferredoxin oxidoreductase (R03600_n)
   6 Oxidizedferredoxin + Selenide + 3 H2O -> Selenite + 6 Reducedferredoxin + H+  (nucleus)

63. cysteine synthase (Thiosulfate) (R04859_m)
   H2S2O3 + trdrd + O-Acetyl-L-serine -> trdox + Sulfite + L-Cysteine + 2 H+ + Acetate  (mitochondrion)

64. R11528_m
   L-Cysteine + H+ + Protein L-cysteine -> L-Alanine + C21440  (mitochondrion)

65. R12622_m
   L-Alanine + Vanillin -> Vanillylamine + Pyruvate  (mitochondrion)

66. pyruvate:[dihydrolipoyllysine-residue (R01699_m)
   Pyruvate + H+ + Enzyme N6-(lipoyl)lysine -> CO2 + S-Acetyldihydrolipoamide-E  (mitochondrion)

67. R11593_m
   Pyruvate + (R)-2-Hydroxyglutarate -> 2-Oxoglutarate + D-Lactate  (mitochondrion)

68. R10991_m
   2-Oxoglutarate + (S)-2-Aminobutanoate -> L-Glutamate + 2-Oxobutyrate  (mitochondrion)

69. R10996_m
   TPP + H+ + 2-Oxobutyrate -> CO2 + C21017  (mitochondrion)

70. R10997_m
   Enzyme N6-(lipoyl)lysine + C21017 -> TPP + C21018  (mitochondrion)

71. R11319_m
   TPP + ADP -> Thiamin triphosphate + H+ + AMP  (mitochondrion)

72. (S)-2-Acetolactate pyruvate-lyase (carboxylating) (R04672_m)
   TPP + (2S)-2-hydroxy-2-methyl-3-oxobutanoate -> Pyruvate + 2-Hydroxyethyl-ThPP  (mitochondrion)

73. 2-Acetolactate pyruvate-lyase (carboxylating) (R03050_m)
   Pyruvate + 2-Hydroxyethyl-ThPP -> TPP + ALCTT  (mitochondrion)

74. (S)-2-Aceto-2-hydroxybutanoate pyruvate-lyase (carboxylating) (R04673_m)
   2-Oxobutyrate + 2-Hydroxyethyl-ThPP -> TPP + 2-Aceto-2-hydroxybutanoate  (mitochondrion)

75. R10998_m
   C21018 + CoA -> Propionyl-CoA + Dihydrolipoamide-E  (mitochondrion)

76. 2-oxoglutarate:[dihydrolipoyllysine-residue (R01700_m)
   2 H+ + Enzyme N6-(lipoyl)lysine + 2-Oxoglutarate -> CO2 + S-Succinyldihydrolipoamide-E  (mitochondrion)

77. D-glucitol:NADP+ oxidoreductase (R07346_c)
   NADPH + L-Sorbose + H+ -> NADP + Sorbitol  (cytosol)

78. Diphthine:ammonia ligase (ADP-forming) (R03613_m)
   Diphthine + ATP + NH3 -> Diphthamide + 2 H+ + PPi + AMP  (mitochondrion)

79. rxn06818 (R04939_m)
   Se-Adenosylselenomethionine + R -> Se-Adenosylselenohomocysteine + CH3-R  (mitochondrion)

80. R11765_m
   NADPH + 2 H+ + 7,8-Dihydrobiopterin -> Tetrahydrobiopterin + NADP  (mitochondrion)

81. Dolichyl-phosphate-D-mannose:protein O-D-mannosyltransferase (R04072_c)
   Dolichyl phosphate D-mannose + Protein serine -> H+ + Dolichyl phosphate + O-D-Mannosylprotein  (cytosol)

82. R11399_c
   Dolichyl phosphate D-mannose + [Protein]-L-threonine -> H+ + Dolichyl phosphate + 3-O-(alpha-D-Mannosyl)-L-threonyl-[protein]  (cytosol)

83. Dolichyl-phosphate-D-mannose:protein O-D-mannosyltransferase (R04072_er)
   Dolichyl phosphate D-mannose + Protein serine -> H+ + Dolichyl phosphate + O-D-Mannosylprotein  (er)

84. R11399_er
   Dolichyl phosphate D-mannose + [Protein]-L-threonine -> H+ + Dolichyl phosphate + 3-O-(alpha-D-Mannosyl)-L-threonyl-[protein]  (er)

85. R11014_n
   O2 + L-Cysteine + Hercynine + H+ -> C20994 + H2O  (nucleus)

86. acyl carrier protein synthase, mitochondrial (R10747_c)
   H2O + CoA -> Phosphopantetheine + 2 H+ + Adenosine 3-5-bisphosphate  (cytosol)

87. Adenosine 3',5'-bisphosphate 3'(2')-phosphohydrolase (R00188_c)
   H2O + Adenosine 3-5-bisphosphate -> Phosphate + AMP  (cytosol)

88. acyl carrier protein synthase, mitochondrial (R10747_n)
   H2O + CoA -> Phosphopantetheine + 2 H+ + Adenosine 3-5-bisphosphate  (nucleus)

89. acyl carrier protein synthase, mitochondrial (R10747_p)
   H2O + CoA -> Phosphopantetheine + 2 H+ + Adenosine 3-5-bisphosphate  (compartment p)

90. 3-O-alpha-D-mannopyranosyl-alpha-D-mannopyranose xylosylphosphotransferase (R09642_n)
   UDP-xylose + 3-O-(alpha-D-mannopyranosyl)-alpha-D-mannopyranoside -> UMP + H+ + 3-O-(6-O-alpha-D-Xylosylphospho-alpha-D-mannopyranosyl)-alpha-D-mannopyranose  (nucleus)

91. R12173_c
   Palmitoyl-CoA + O2 + 2 H+ + 2 Ferrocytochrome b5 -> C21072 + 2 H2O + 2 Ferricytochrome b5  (cytosol)

92. R11044_c
   C21072 + O2 + 2 H+ + 2 Ferrocytochrome b5 -> 2 H2O + 2 Ferricytochrome b5 + C21000  (cytosol)

93. R11894_m
   ATP + C21748 -> ADP + C21749  (mitochondrion)

94. R11895_m
   ATP + C21750 -> ADP + C21751  (mitochondrion)

95. R11896_m
   H2O + C21751 -> 2 H+ + PPi + 5-Fluorodeoxyuridine monophosphate  (mitochondrion)

96. R12853_m
   C22442 + ATP -> C22443 + ADP  (mitochondrion)

97. acyl-ACP:sn-glycerol-3-phosphate 1-O-acyltransferase (R09380_er)
   Glycerol-3-phosphate + H+ + Acyl-[acyl-carrier protein] -> ACP + 1-Acyl-sn-glycerol 3-phosphate  (er)

98. acyl-ACP:1-acyl-sn-glycerol-3-phosphate 2-O-acyltransferase (R09381_er)
   Acyl-[acyl-carrier protein] + 1-Acyl-sn-glycerol 3-phosphate -> 1,2-diacyl-sn-glycerol 3-phosphate + H+ + ACP  (er)

99. F00002_er
   2 1,2-diacyl-sn-glycerol 3-phosphate + ATP -> lipr + Phosphate + H+ + ADP  (er)

100. F00003_er
   lipr + 2 L-Serine -> 2 ps_BS + H2O  (er)

101. R12992_c
   NADP + C22503 -> NADPH + H+ + (9R,13R)-12-Oxo-phytodienoic acid  (cytosol)

102. R12090_c
   NADPH + H+ + (4R,5R)-N-methyl-5-[(1E)-2-methyl-3-oxoprop-1-en-1-yl]-1,3,4,5-tetrahydrobenzo[cd]indol-4-aminium -> NADP + C21897  (cytosol)

103. R12091_c
   C21897 -> H2O + (2R,7R)-4,6-dimethyl-6,11-diazatetracyclo[7.6.1.02,7.012,16]hexadeca-1(16),5,9,12,14-pentaen-6-ium  (cytosol)

104. D-Arabinose:NAD+ 1-oxidoreductase (R01574_c)
   NAD + D-Arabinose -> NADH + H+ + D-Arabinono-1,4-lactone  (cytosol)

105. R12961_c
   Lactosylceramide sulfate + H2O -> Sulfate + LacCer + 2 H+  (cytosol)

106. Cofactors
   0.180997 Thiamin triphosphate + 0.204557 Tetrahydrofolate + 0.946353 Sulfate + 0.242195 Riboflavin + 0.122954 NADP + 0.137448 NAD + 0.147463 Heme + 0.298749 GSH + 0.116174 FAD + 0.119384 CoA + 0.303816 cAMP -> Co  (cytosol)

107. biomass1
   0.145 R + 0.419 Pro + 0.106 Li + 59.276 H2O + 0.0276 D + 0.024 Co + 0.278 Car + 59.276 ATP -> 59.276 Phosphate + 59.276 H+ + Bio1 + 59.276 ADP  (cytosol)

108. biomass2
   0.145 R + 0.419 Pro + 0.106 Li + 59.276 H2O + 0.0276 D + 0.024 Co + 0.2502 Car + 0.0278 Cap + 59.276 ATP -> 59.276 Phosphate + 59.276 H+ + Bio2 + 59.276 ADP  (cytosol)

109. R12961_n
   Lactosylceramide sulfate + H2O -> Sulfate + LacCer + 2 H+  (nucleus)

110. R10788_c
   NADP + L-Rhamnose -> NADPH + L-Rhamno-1,4-lactone + H+  (cytosol)

111. R10995_c
   NAD + L-Rhamnose -> NADH + L-Rhamno-1,4-lactone + H+  (cytosol)

112. R11098_m
   H2O + C20905 -> NH3 + 2-Oxobutyrate  (mitochondrion)

113. R11099_m
   H2O + C20904 -> Pyruvate + NH3  (mitochondrion)

114. NADH:(quinone-acceptor) oxidoreductase (R03643_c)
   Vitamin K + NADH + H+ -> Reduced Vitamin K + NAD  (cytosol)

115. ATP:N-acetyl-D-galactosamine 1-phosphotransferase (R08967_c)
   N-Acetyl-D-chondrosamine + ATP -> N-Acetyl-D-galactosamine 1-phosphate + H+ + ADP  (cytosol)

116. PsUSP (R10183_c)
   UTP + N-Acetyl-D-galactosamine 1-phosphate -> UDP-N-acetyl-D-galactosamine + PPi  (cytosol)

117. R12024_m
   C21858 + H2O -> Cys-Gly + 2-Oxoglutarate  (mitochondrion)

118. D-Glucose-6-phosphate ketol-isomerase (R00771_c)
   D-glucose-6-phosphate -> D-fructose-6-phosphate  (cytosol)

119. R13058_c
   O2 + 2 H+ + 2 Ferrocytochrome b5 + C21531 -> C22564 + 2 H2O + 2 Ferricytochrome b5  (cytosol)

120. R13059_c
   O2 + C21529 + 2 H+ + 2 Ferrocytochrome b5 -> 2 H2O + C22563 + 2 Ferricytochrome b5  (cytosol)

121. ATP:L-methione S-adenosyltransferase (R04771_c)
   Selenomethionine + H2O + ATP -> Se-Adenosylselenomethionine + Phosphate + H+ + PPi  (cytosol)

122. R12885_c
   NADP + 3-Dehydroshikimate -> NADPH + 2 H+ + C22438  (cytosol)

123. R12886_c
   H+ + C22438 -> Gallate  (cytosol)

124. UDP-N-acetyl-D-glucosamine:N-acetyl-D-glucosaminyl diphosphodolichol (R04494_c)
   UDP-N-acetylglucosamine + N-Acetyl-D-glucosaminyldiphosphodolichol + H+ -> UDP + Chitobiosyldiphosphodolichol  (cytosol)

125. GDPmannose:chitobiosyldiphosphodolichol beta-D-mannosyltransferase (R04502_c)
   Chitobiosyldiphosphodolichol + H+ + GDP-mannose -> GDP + Man-beta1->4GlcNAc-beta1->4GlcNAc-PP-Dol  (cytosol)

126. UDP-N-acetyl-D-glucosamine:N-acetyl-D-glucosaminyl diphosphodolichol (R04494_er)
   UDP-N-acetylglucosamine + N-Acetyl-D-glucosaminyldiphosphodolichol + H+ -> UDP + Chitobiosyldiphosphodolichol  (er)

127. R12429_m
   octanoate + C22158 + ATP -> H+ + PPi + AMP + C22160  (mitochondrion)

128. R12431_m
   Octanoyl-CoA + C22158 -> CoA + C22160  (mitochondrion)

129. R12433_m
   C22157 + ATP + (R)-Lipoic acid -> Lipoylprotein + H+ + PPi + AMP  (mitochondrion)

130. R12434_m
   Dihydrolipoate + ATP -> PPi + C22161  (mitochondrion)

131. R12449_m
   C22158 + ATP + (R)-Lipoic acid -> H+ + Enzyme N6-(lipoyl)lysine + PPi + AMP  (mitochondrion)

132. 3-methyl-2-oxobutanoate:[dihydrolipoyllysine-residue (R01701_m)
   H+ + Enzyme N6-(lipoyl)lysine + 3-Methyl-2-oxobutanoate -> CO2 + Enzyme N6-(S-[2-methylpropanoyl]dihydrolipoyl)lysine  (mitochondrion)

133. R11679_c
   NADPH + L-2-Aminoadipate + ATP -> NADP + Allysine + PPi + AMP  (cytosol)

134. H3-K36-specific demethylase (R09510_n)
   Protein N6,N6-dimethyl-L-lysine + O2 + 2-Oxoglutarate -> Succinate + Protein N6-methyl-L-lysine + Formaldehyde + CO2  (nucleus)

135. protein-N6-methyl-L-lysine,2-oxoglutarate:oxygen oxidoreductase (R09511_n)
   Protein N6-methyl-L-lysine + O2 + 2-Oxoglutarate -> Succinate + Protein lysine + Formaldehyde + CO2  (nucleus)

136. R10056_n
   Protein N6,N6-dimethyl-L-lysine + 2 O2 + 2 2-Oxoglutarate -> 2 Succinate + Protein lysine + 2 Formaldehyde + 2 CO2  (nucleus)

137. R12895_c
   C22453 + H+ -> Isopentenyl phosphate + CO2  (cytosol)

138. R12428_m
   Octanoyl-ACP + C22157 -> H+ + ACP + C22159  (mitochondrion)

139. R11104_p
   NADH + H2O -> C21113 + 2 H+ + AMP  (compartment p)

140. glutaryl-CoA:electron-transfer flavoprotein 2,3-oxidoreductase (R10074_m)
   Glutaryl-CoA + Electron-transferring flavoprotein -> Reduced electron-transferring flavoprotein + Glutaconyl-1-CoA  (mitochondrion)

141. R12851_c
   C22395 -> Fumarate + C22441  (cytosol)

142. R12852_c
   H+ + C22441 + ATP -> C22442 + ADP  (cytosol)

143. R12853_c
   C22442 + ATP -> C22443 + ADP  (cytosol)

144. R10907_c
   NAD + beta-D-Glucose 6-phosphate -> NADH + H+ + 6-phospho-D-glucono-1-5-lactone  (cytosol)

145. R10634_c
   Acetylhistone + NAD + H2O -> Protein lysine + 2''-O-acetyl-ADP-ribose + Nicotinamide + H+  (cytosol)

146. R10633_m
   NAD + Acetylhistone + H2O -> 2''-O-acetyl-ADP-ribose + Nicotinamide + Histone-L-lysine + H+  (mitochondrion)

147. R12391_m
   2''-O-acetyl-ADP-ribose + H2O -> H+ + ADPribose + Acetate  (mitochondrion)

148. R10634_m
   Acetylhistone + NAD + H2O -> Protein lysine + 2''-O-acetyl-ADP-ribose + Nicotinamide + H+  (mitochondrion)

149. R10634_n
   Acetylhistone + NAD + H2O -> Protein lysine + 2''-O-acetyl-ADP-ribose + Nicotinamide + H+  (nucleus)

150. R11323_c
   H2O + TTP -> 2 H+ + dTMP + PPi  (cytosol)

151. R11323_n
   H2O + TTP -> 2 H+ + dTMP + PPi  (nucleus)

152. R00390C18_c
   ocdca + CoA + ATP -> strcoa + H+ + PPi + AMP  (cytosol)

153. R00390C18:1_c
   CoA + ATP + Oleate -> Oleoyl-CoA + H+ + PPi + AMP  (cytosol)

154. R11043_c
   O2 + Oleoyl-CoA + 2 H+ + 2 Ferrocytochrome b5 -> Linoleoyl-CoA + 2 H2O + 2 Ferricytochrome b5  (cytosol)

155. R12205_c
   O2 + Linoleoyl-CoA + 2 H+ + 2 Ferrocytochrome b5 -> 2 H2O + 2 Ferricytochrome b5 + alpha-Linolenoyl-CoA  (cytosol)

156. Long-chain carboxylate:CoA ligase (AMP-forming) (R00390C26_c)
   CoA + ATP + C21931 -> H+ + PPi + C26-CoA + AMP  (cytosol)

157. FAS261
   O2 + 2 H+ + 2 Ferrocytochrome b5 + C26-CoA -> 2 H2O + 2 Ferricytochrome b5 + c261coa  (cytosol)

158. FAO261p_even
   12 O2 + NADPH + 12 NAD + 12 H2O + 12 CoA + c261coa -> NADP + 12 NADH + 12 H2O2 + 11 H+ + 13 Acetyl-CoA  (cytosol)

159. Acetyl-CoA:carnitine O-acetyltransferase (R02396_c)
   3-Hydroxy-4-trimethylammoniobutanoate + Acetyl-CoA -> O-Acetylcarnitine + CoA  (cytosol)

160. Acetyl-CoA:histone acetyltransferase (R03552_c)
   Histone-L-lysine + Acetyl-CoA -> Acetylhistone + CoA  (cytosol)

161. R10633_c
   NAD + Acetylhistone + H2O -> 2''-O-acetyl-ADP-ribose + Nicotinamide + Histone-L-lysine + H+  (cytosol)

162. Acetyl-CoA:carbon-dioxide ligase (ADP-forming) (R04386_c)
   Carboxybiotin-carboxyl-carrier protein + Acetyl-CoA -> Malonyl-CoA + Holo-[carboxylase]  (cytosol)

163. FAS240
   4 NADPH + 2 Malonyl-CoA + 6 H+ + Icosanoyl-CoA -> 4 NADP + 2 H2O + 2 CoA + 2 CO2 + Lignoceroyl-CoA  (cytosol)

164. R09450C240_c
   H2O + Lignoceroyl-CoA -> H+ + CoA + tetracosanoate  (cytosol)

165. R00390C24_c
   CoA + ATP + tetracosanoate -> H+ + PPi + AMP + Lignoceroyl-CoA  (cytosol)

166. FAS280
   2 NADPH + Malonyl-CoA + 3 H+ + C26-CoA -> 2 NADP + H2O + CoA + CO2 + c28coa  (cytosol)

167. biotin-carboxyl-carrier-protein:carbon-dioxide ligase (ADP-forming) (R04385_c)
   Holo-[carboxylase] + H2CO3 + ATP -> Phosphate + H+ + Carboxybiotin-carboxyl-carrier protein + ADP  (cytosol)

168. R11708_c
   H2O + Acetyl-CoA + 3-Phosphonopyruvate -> H+ + CoA + C21613  (cytosol)

169. R12085_c
   L-Glutamate5-semialdehyde + Acetyl-CoA -> 2-Acetamido-5-oxopentanoate + 2 H+ + CoA  (cytosol)

170. FAO261p_odd
   11 O2 + 12 NAD + 12 H2O + 12 CoA + c261coa -> 12 NADH + 11 H2O2 + 12 H+ + 13 Acetyl-CoA  (cytosol)

171. Long-chain carboxylate:CoA ligase (AMP-forming) (R00390C26:1_c)
   CoA + ATP + c261 -> H+ + PPi + AMP + c261coa  (cytosol)

172. Long-chain carboxylate:CoA ligase (AMP-forming) (R00390C28_c)
   CoA + ATP + C21933 -> H+ + PPi + AMP + c28coa  (cytosol)

173. Long-chain carboxylate:CoA ligase (AMP-forming) (R00390_p)
   4 H+ + Fatty acid + CoA + ATP -> PPi + AMP + Acyl-CoA  (compartment p)

174. R00390C18_p
   CoA + ATP + ocdca -> H+ + PPi + AMP + strcoa  (compartment p)

175. FAO180to160_p
   O2 + NAD + H2O + CoA + strcoa -> Palmitoyl-CoA + NADH + H2O2 + H+ + Acetyl-CoA  (compartment p)

176. R00390C18:1_p
   CoA + ATP + Oleate -> H+ + PPi + AMP + Oleoyl-CoA  (compartment p)

177. R00390C20_p
   CoA + ATP + Arachidic acid -> H+ + PPi + AMP + Icosanoyl-CoA  (compartment p)

178. FAO200to180_p
   O2 + NAD + H2O + CoA + Icosanoyl-CoA -> NADH + H2O2 + H+ + Acetyl-CoA + strcoa  (compartment p)

179. R00390C20:1_p
   CoA + ATP + Icosenoic acid -> H+ + PPi + AMP + Icosenoyl-CoA  (compartment p)

180. R00390C24_p
   CoA + ATP + tetracosanoate -> H+ + PPi + AMP + Lignoceroyl-CoA  (compartment p)

181. FAO240to200_p
   2 O2 + 2 NAD + 2 H2O + 2 CoA + Lignoceroyl-CoA -> 2 NADH + 2 H2O2 + 2 H+ + 2 Acetyl-CoA + Icosanoyl-CoA  (compartment p)

182. Long-chain carboxylate:CoA ligase (AMP-forming) (R00390C26_p)
   CoA + ATP + C21931 -> H+ + PPi + AMP + C26-CoA  (compartment p)

183. FAO260to240_p
   O2 + NAD + H2O + CoA + C26-CoA -> NADH + H2O2 + H+ + Acetyl-CoA + Lignoceroyl-CoA  (compartment p)

184. Long-chain carboxylate:CoA ligase (AMP-forming) (R00390C26:1_p)
   CoA + ATP + c261 -> H+ + PPi + AMP + c261coa  (compartment p)

185. Long-chain carboxylate:CoA ligase (AMP-forming) (R00390C28_p)
   CoA + ATP + C21933 -> H+ + PPi + AMP + c28coa  (compartment p)

186. FAO280to260_p
   O2 + NAD + H2O + CoA + c28coa -> NADH + H2O2 + H+ + Acetyl-CoA + C26-CoA  (compartment p)

187. R11553_c
   PPi + ADPribose -> ribose-5-phosphate + ATP  (cytosol)

188. R12896_c
   H2O + DMAPP -> Phosphate + 2 H+ + C21214  (cytosol)

189. R11225_c
   FMNH2 + C21214 -> C21215 + Phosphate  (cytosol)

190. R11553_n
   PPi + ADPribose -> ribose-5-phosphate + ATP  (nucleus)

191. R12896_n
   H2O + DMAPP -> Phosphate + 2 H+ + C21214  (nucleus)

192. R10851_c
   NADP + L-Allothreonine -> NADPH + L-2-Amino-acetoacetate + H+  (cytosol)

193. R10851_m
   NADP + L-Allothreonine -> NADPH + L-2-Amino-acetoacetate + H+  (mitochondrion)

194. R12350_c
   (GlcN)1(Ino(acyl)-P)1(Man)1 + Dolichyl phosphate D-mannose -> G13128 + Dolichyl phosphate  (cytosol)

195. R12350_er
   (GlcN)1(Ino(acyl)-P)1(Man)1 + Dolichyl phosphate D-mannose -> G13128 + Dolichyl phosphate  (er)

196. F00033_er
   NADPH + H+ + Episterol -> NADP + fungis  (er)

197. F00034_er
   O2 + NADPH + H+ + fungis -> NADP + 2 H2O + 24ms  (er)

198. F00035_er
   O2 + 2 H+ + 2 Ferrocytochrome b5 + 24ms -> 2 H2O + 2 Ferricytochrome b5 + Ergosterol  (er)

199. R11180_c
   Pseudouridine 5'-phosphate + H2O -> Pseudouridine + Phosphate  (cytosol)

200. R11934_n
   2 S-Adenosyl-L-methionine + C21778 -> 2 S-Adenosyl-homocysteine + Psilocybin + 2 H+  (nucleus)

201. R11935_n
   S-Adenosyl-L-methionine + C21778 -> S-Adenosyl-homocysteine + H+ + C21779  (nucleus)

202. R11936_n
   S-Adenosyl-L-methionine + C21779 -> S-Adenosyl-homocysteine + Psilocybin + H+  (nucleus)

203. R12188_c
   S-Aryl-L-cysteine + H2O -> Thiol + Pyruvate + NH3  (cytosol)

204. R12188_m
   S-Aryl-L-cysteine + H2O -> Thiol + Pyruvate + NH3  (mitochondrion)

205. R13063_c
   Rutin + H2O -> Isotrifoliin + beta-L-Rhamnose  (cytosol)

206. R13065_c
   Isotrifoliin + H2O -> Quercetin + beta-D-Glucose  (cytosol)

207. R13064_c
   Naringin + H2O -> Prunin + beta-L-Rhamnose  (cytosol)

208. R13081_c
   Prunin + H2O -> Naringenin + beta-D-Glucose  (cytosol)

209. F00041C24_er
   O2 + 2 H+ + Reduced flavoprotein + Ceramide II -> H2O + Oxidized flavoprotein + 2ohpcerC24  (er)

210. F00041C26_er
   O2 + 2 H+ + Reduced flavoprotein + Ceramide II -> H2O + Oxidized flavoprotein + 2ohpcerC26  (er)

211. F00041C28_er
   O2 + 2 H+ + Reduced flavoprotein + Ceramide II -> H2O + Oxidized flavoprotein + 2ohpcerC28  (er)

212. F00043_er
   Phosphatidylinositol + 2ohpcerC28 -> ipc4604 + 1,2-Diacyl-sn-glycerol  (er)

213. F00044_er
   H2O + ipc4604 -> 2 H+ + 2ohpcerC28 + Inositol 1-phosphate  (er)

214. F00047_er
   O2 + 2 H+ + Reduced flavoprotein + ipc4604 -> H2O + Oxidized flavoprotein + ipc4605  (er)

215. R12124_c
   H2O + 1-Phosphatidyl-1D-myo-inositol 3,5-bisphosphate -> Phosphate + 2 H+ + 1-Phosphatidyl-1D-myo-inositol 3-phosphate  (cytosol)